One subsystem of SRR9205990.asm1 (Gibbons-Lab/2021_microbiome_course_data), a genome-scale metabolic model of an organism or community that the file does not name: 9 reactions and 10 genes.
The model file names no subsystems; reactions are grouped by the subsystem or pathway that their identifiers have in BiGG, VMH, KEGG or MetaCyc, so a group may be only a fragment of its pathway.

1. Alanine racemase, EC 5.1.1.1
   L-Alanine ⇌ D-Alanine  (cytosol)
   Genes: k141_68_168 or k141_78_40

2. L-alanine transaminase, EC 2.6.1.2
   2-Oxoglutarate + L-Alanine ⇌ L-Glutamate + Pyruvate  (cytosol)
   Genes: k141_23_77

3. Aspartate transaminase, EC 2.6.1.1
   2-Oxoglutarate + L-Aspartate ⇌ L-Glutamate + Oxaloacetate  (cytosol)
   Genes: k141_23_77 or k141_44_24 or k141_44_40

4. L-asparaginase, EC 3.5.1.1, 3.5.1.38, 3.5.5.4
   L-Asparagine + H2O → L-Aspartate + Ammonium  (periplasm)
   Genes: k141_33_23

5. L-asparaginase, EC 3.5.1.1, 3.5.1.38, 3.5.5.4
   L-Asparagine + H2O → L-Aspartate + Ammonium  (cytosol)
   Genes: k141_33_23 or k141_34_49

6. Asparagine synthase (glutamine-hydrolysing), EC 6.3.5.4
   L-Aspartate + ATP + L-Glutamine + H2O → AMP + L-Asparagine + L-Glutamate + H+ + Diphosphate  (cytosol)
   Genes: k141_34_49 or k141_45_35

7. Asparagine synthetase, EC 6.3.1.1, 6.3.5.4
   L-Aspartate + ATP + Ammonium → AMP + L-Asparagine + H+ + Diphosphate  (cytosol)
   Genes: k141_45_35

8. L-aspartate oxidase, EC 1.4.3.16, 1.4.3.2
   L-Aspartate + H2O + O2 → Hydrogen peroxide + Ammonium + Oxaloacetate  (cytosol)
   Genes: k141_66_2

9. L-aspartase, EC 4.3.1.1
   L-Aspartate → Fumarate + Ammonium  (cytosol)
   Genes: k141_68_176

Subsystem: Alanine and Aspartate Metabolism